A KEGG organism pathway
Organism: Streptococcus dysgalactiae subsp. equisimilis RE378 (Prokaryotes > Bacteria > Bacilli > Streptococcus)
Projected from a reference pathway through KEGG orthologs, so not all of it need apply to this organism.

Reaction sequence 1:
(1) D-Fructose 6-phosphate + D-Glyceraldehyde 3-phosphate <=> D-Erythrose 4-phosphate + D-Xylulose 5-phosphate (R01067, EC 2.2.1.1). Catalysed by transketolase: tkt (GGS_1562).
(2) D-Erythrose 4-phosphate + D-Fructose 6-phosphate <=> Sedoheptulose 7-phosphate + D-Glyceraldehyde 3-phosphate. Sedoheptulose 7-phosphate + D-Glyceraldehyde 3-phosphate <=> D-Erythrose 4-phosphate + D-Fructose 6-phosphate (R08575, EC 2.2.1.2). Catalysed by transaldolase: mipB (GGS_0176), tal (GGS_0239), tal (GGS_1563).
(3) Sedoheptulose 7-phosphate + D-Glyceraldehyde 3-phosphate <=> D-Ribose 5-phosphate + D-Xylulose 5-phosphate (R01641, EC 2.2.1.1). Catalysed by transketolase: tkt.
(4) D-Xylulose 5-phosphate <=> D-Ribulose 5-phosphate. D-Ribulose 5-phosphate <=> D-Xylulose 5-phosphate (R01529, EC 5.1.3.1). Catalysed by ribulose-phosphate 3-epimerase: rpe (GGS_1770).
(5) D-Ribulose 5-phosphate <=> D-Ribose 5-phosphate. D-Ribose 5-phosphate <=> D-Ribulose 5-phosphate (R01056, EC 5.3.1.6). Catalysed by ribose 5-phosphate isomerase A: rpiA (GGS_1086).

Reaction sequence 2:
(1) Ascorbate <=> L-Ascorbate 6-phosphate. Protein N(pi)-phospho-L-histidine + Ascorbate <=> Protein histidine + L-Ascorbate 6-phosphate (R07671, EC 2.7.1.194). Catalysed by ascorbate PTS system EIIA or EIIAB component: GGS_0236, sgaC (GGS_1854); ascorbate PTS system EIIB component: sgaB (GGS_0237), GGS_1855; ascorbate PTS system EIIC component: ulaA (GGS_0238), sgaT (GGS_1856).
(2) L-Ascorbate 6-phosphate <=> 3-Dehydro-L-gulonate 6-phosphate. L-Ascorbate 6-phosphate + H2O <=> 3-Dehydro-L-gulonate 6-phosphate (R07677, EC 3.1.1.-). Catalysed by L-ascorbate 6-phosphate lactonase: sgaG (GGS_1849).
(3) 3-Dehydro-L-gulonate 6-phosphate <=> L-Xylulose 5-phosphate. 3-Dehydro-L-gulonate 6-phosphate + H+ <=> L-Xylulose 5-phosphate + CO2 (R07125, EC 4.1.1.85). Catalysed by 3-dehydro-L-gulonate-6-phosphate decarboxylase: sgaC (GGS_1853).
(4) L-Xylulose 5-phosphate <=> L-Ribulose 5-phosphate. L-Ribulose 5-phosphate <=> L-Xylulose 5-phosphate (R03244, EC 5.1.3.22). Catalysed by L-ribulose-5-phosphate 3-epimerase: sgaU (GGS_1852).
(5) L-Ribulose 5-phosphate <=> D-Xylulose 5-phosphate (R05850, EC 5.1.3.4). Catalysed by L-ribulose-5-phosphate 4-epimerase: araD (GGS_1851).

Reaction sequence 3:
(1) Acetyl-CoA <=> Acetyl phosphate. Acetyl-CoA + Orthophosphate <=> CoA + Acetyl phosphate (R00230, EC 2.3.1.8). Catalysed by phosphate acetyltransferase: pta (GGS_0866); putative phosphotransacetylase: GGS_1818.
(2) Acetyl phosphate <=> Acetate. ATP + Acetate <=> ADP + Acetyl phosphate (R00315, EC 2.7.2.1). Catalysed by acetate kinase: ackA (GGS_0133).

Reaction sequence 4 (genes listed for only part of it):
(1) CO2 + D-Ribulose 1,5-bisphosphate <=> 3-Phospho-D-glycerate. Reaction R00024. No gene is listed for this step.
(2) 3-Phospho-D-glycerate <=> 3-Phospho-D-glyceroyl phosphate. ATP + 3-Phospho-D-glycerate <=> ADP + 3-Phospho-D-glyceroyl phosphate (R01512, EC 2.7.2.3). Catalysed by phosphoglycerate kinase: pgk (GGS_1759).
(3) 3-Phospho-D-glyceroyl phosphate <=> D-Glyceraldehyde 3-phosphate. D-Glyceraldehyde 3-phosphate + Orthophosphate + NAD+ <=> 3-Phospho-D-glyceroyl phosphate + NADH + H+ (R01061, EC 1.2.1.12). Catalysed by glyceraldehyde 3-phosphate dehydrogenase (phosphorylating): gapA (GGS_1761).
(4) D-Glyceraldehyde 3-phosphate <=> Glycerone phosphate (R01015, EC 5.3.1.1). Catalysed by triosephosphate isomerase (TIM): GGS_0296, tpiA (GGS_0606).
(5) D-Glyceraldehyde 3-phosphate + Glycerone phosphate <=> D-Fructose 1,6-bisphosphate. D-Fructose 1,6-bisphosphate <=> Glycerone phosphate + D-Glyceraldehyde 3-phosphate (R01068, EC 4.1.2.13). Catalysed by fructose-bisphosphate aldolase, class II: GGS_0295, GGS_0324.
(6) D-Fructose 1,6-bisphosphate <=> D-Fructose 6-phosphate. D-Fructose 1,6-bisphosphate + H2O <=> D-Fructose 6-phosphate + Orthophosphate (R00762, EC 3.1.3.11). Catalysed by fructose-1,6-bisphosphatase III: GGS_0637.
(7) D-Fructose 6-phosphate + D-Glyceraldehyde 3-phosphate <=> D-Erythrose 4-phosphate + D-Xylulose 5-phosphate. Reaction R01067 (tkt), as in step 1 of reaction sequence 1.
(8) D-Erythrose 4-phosphate + Glycerone phosphate <=> Sedoheptulose 1,7-bisphosphate. Sedoheptulose 1,7-bisphosphate <=> Glycerone phosphate + D-Erythrose 4-phosphate (R01829, EC 4.1.2.13). Catalysed by fructose-bisphosphate aldolase, class II: GGS_0295, GGS_0324.
(9) From the product of step 7: D-Erythrose 4-phosphate + D-Fructose 6-phosphate <=> Sedoheptulose 7-phosphate + D-Glyceraldehyde 3-phosphate. Reaction R08575 (mipB, tal), as in step 2 of reaction sequence 1.
(10) From the product of step 8: Sedoheptulose 1,7-bisphosphate <=> Sedoheptulose 7-phosphate. Reaction R01845. No gene is listed for this step.
(11) Sedoheptulose 7-phosphate + D-Glyceraldehyde 3-phosphate <=> D-Ribose 5-phosphate + D-Xylulose 5-phosphate. Reaction R01641 (tkt), as in step 3 of reaction sequence 1.
(12) D-Ribose 5-phosphate <=> D-Ribulose 5-phosphate. Reaction R01056 (rpiA), as in step 5 of reaction sequence 1.
(13) From the product of step 11: D-Xylulose 5-phosphate <=> D-Ribulose 5-phosphate. Reaction R01529 (rpe), as in step 4 of reaction sequence 1.
(14) D-Ribulose 5-phosphate <=> D-Ribulose 1,5-bisphosphate. Reaction R01523. No gene is listed for this step.

Reaction sequence 5 (genes listed for only part of it):
(1) beta-D-Glucose 6-phosphate <=> D-Glucono-1,5-lactone 6-phosphate. Reaction R02736 or R10907. No gene is listed for this step.
(2) D-Glucono-1,5-lactone 6-phosphate <=> 6-Phospho-D-gluconate. Reaction R02035. No gene is listed for this step.
(3) 6-Phospho-D-gluconate <=> D-Ribulose 5-phosphate. Reaction R01528 or R10221. No gene is listed for this step.
(4) D-Ribulose 5-phosphate <=> D-Xylulose 5-phosphate. Reaction R01529 (rpe), as in step 4 of reaction sequence 1.
(5) From the product of step 3: D-Ribulose 5-phosphate <=> D-Ribose 5-phosphate. Reaction R01056 (rpiA), as in step 5 of reaction sequence 1.
(6) D-Ribose 5-phosphate + D-Xylulose 5-phosphate <=> Sedoheptulose 7-phosphate + D-Glyceraldehyde 3-phosphate. Reaction R01641 (tkt), as in step 3 of reaction sequence 1.
(7) Sedoheptulose 7-phosphate + D-Glyceraldehyde 3-phosphate <=> D-Erythrose 4-phosphate + D-Fructose 6-phosphate. Reaction R08575 (mipB, tal), as in step 2 of reaction sequence 1.
(8) D-Erythrose 4-phosphate + D-Xylulose 5-phosphate <=> D-Fructose 6-phosphate + D-Glyceraldehyde 3-phosphate. Reaction R01067 (tkt), as in step 1 of reaction sequence 1.
(9) D-Fructose 6-phosphate <=> alpha-D-Glucose 6-phosphate. alpha-D-Glucose 6-phosphate <=> D-Fructose 6-phosphate (R13199, EC 5.3.1.9). Catalysed by glucose-6-phosphate isomerase: pgi (GGS_1814).
(10) alpha-D-Glucose 6-phosphate <=> beta-D-Glucose 6-phosphate (R02739, EC 5.3.1.9). Catalysed by glucose-6-phosphate isomerase: pgi.

Reaction sequence 6 (genes listed for only part of it):
(1) D-Gluconic acid <=> 2-Dehydro-3-deoxy-D-gluconate. Reaction R01538. No gene is listed for this step.
(2) 2-Dehydro-3-deoxy-D-gluconate <=> 2-Dehydro-3-deoxy-6-phospho-D-gluconate. ATP + 2-Dehydro-3-deoxy-D-gluconate <=> ADP + 2-Dehydro-3-deoxy-6-phospho-D-gluconate (R01541, EC 2.7.1.45). Catalysed by 2-dehydro-3-deoxygluconokinase: kdgK (GGS_0626), GGS_1281.
(3) 2-Dehydro-3-deoxy-6-phospho-D-gluconate <=> D-Glyceraldehyde 3-phosphate + Pyruvate (R05605, EC 4.1.2.14). Catalysed by 2-dehydro-3-deoxyphosphogluconate aldolase / (4S)-4-hydroxy-2-oxoglutarate aldolase: kgdA (GGS_0627), kgdA (GGS_1277).
(4) D-Glyceraldehyde 3-phosphate <=> 3-Phospho-D-glyceroyl phosphate. Reaction R01061 (gapA), as in step 3 of reaction sequence 4.
(5) 3-Phospho-D-glyceroyl phosphate <=> 3-Phospho-D-glycerate. Reaction R01512 (pgk), as in step 2 of reaction sequence 4.

Reaction sequence 7 (genes listed for only part of it):
(1) Phosphoenolpyruvate <=> Oxaloacetate. Orthophosphate + Oxaloacetate <=> H2O + Phosphoenolpyruvate + CO2 (R00345, EC 4.1.1.31). Catalysed by phosphoenolpyruvate carboxylase: ppc (GGS_0597).
(2) Oxaloacetate <=> (S)-Malate. Reaction R00343. No gene is listed for this step.
(3) (S)-Malate <=> Pyruvate + CO2. Reaction R00216. No gene is listed for this step.
(4) Pyruvate <=> Phosphoenolpyruvate. ATP + Pyruvate + Orthophosphate <=> AMP + Phosphoenolpyruvate + Diphosphate (R00206, EC 2.7.9.1). Catalysed by pyruvate, orthophosphate dikinase: ptsI (GGS_1655).

Further reactions:
Acetyl-CoA <=> Malonyl-CoA. ATP + Acetyl-CoA + HCO3- <=> ADP + Orthophosphate + Malonyl-CoA (R00742, EC 6.4.1.2). Catalysed by acetyl-CoA carboxylase, biotin carboxylase subunit: accC (GGS_1633); acetyl-CoA carboxylase carboxyl transferase subunit alpha: accD (GGS_1631); acetyl-CoA carboxylase carboxyl transferase subunit beta: accA (GGS_1632); acetyl-CoA carboxylase biotin carboxyl carrier protein: accB (GGS_1635).
(S)-3-Hydroxybutanoyl-CoA <=> Acetoacetyl-CoA. (S)-3-Hydroxybutanoyl-CoA + NAD+ <=> Acetoacetyl-CoA + NADH + H+ (R01975, EC 1.1.1.35). Catalysed by 3-hydroxyacyl-CoA dehydrogenase: GGS_1465.
Acetoacetyl-CoA <=> Acetyl-CoA. 2 Acetyl-CoA <=> CoA + Acetoacetyl-CoA (R00238, EC 2.3.1.16, 2.3.1.9). Catalysed by acetyl-CoA C-acetyltransferase: GGS_0536, atoB (GGS_1533); acetyl-CoA acyltransferase: GGS_1464.
Catechol <=> 2-Hydroxymuconate semialdehyde. Catechol + Oxygen <=> 2-Hydroxymuconate semialdehyde (R00816, EC 1.13.11.2). Catalysed by catechol 2,3-dioxygenase: GGS_1904.
Acetaldehyde <=> Acetyl-CoA. Acetaldehyde + CoA + NAD+ <=> Acetyl-CoA + NADH + H+ (R00228, EC 1.2.1.10). Catalysed by acetaldehyde dehydrogenase (acetylating): adh2 (GGS_1819); acetaldehyde dehydrogenase / alcohol dehydrogenase: adh2 (GGS_0059), adh2 (GGS_1830).
4-Methylcatechol <=> 2-Hydroxy-5-methyl-cis,cis-muconic semialdehyde. 4-Methylcatechol + Oxygen <=> 2-Hydroxy-5-methyl-cis,cis-muconic semialdehyde (R05295, EC 1.13.11.2). Catalysed by catechol 2,3-dioxygenase: GGS_1904.
Acetyl-CoA <=> Pyruvate. 2 Reduced ferredoxin + Acetyl-CoA + CO2 + 2 H+ <=> 2 Oxidized ferredoxin + Pyruvate + CoA (R01196, EC 1.2.7.1). Catalysed by pyruvate-ferredoxin/flavodoxin oxidoreductase: GGS_1817.
Acetyl-CoA <=> Pyruvate. Pyruvate + CoA + Oxidized flavodoxin <=> Acetyl-CoA + CO2 + Reduced flavodoxin (R10866, EC 1.2.8.1). Catalysed by pyruvate-ferredoxin/flavodoxin oxidoreductase: GGS_1817.
2-Oxoglutarate <=> L-Glutamate. L-Glutamate + NADP+ + H2O <=> 2-Oxoglutarate + Ammonia + NADPH + H+ (R00248, EC 1.4.1.4). Catalysed by glutamate dehydrogenase (NADP+): gdh (GGS_0795).
5-Oxopentanoate <=> Glutarate. 5-Oxopentanoate + NAD+ + H2O <=> Glutarate + NADH + H+ (R02401, EC 1.2.1.20). Catalysed by succinate-semialdehyde dehydrogenase / glutarate-semialdehyde dehydrogenase: gabD (GGS_1092).
Glycine <=> L-Serine. 5,10-Methylenetetrahydrofolate + Glycine + H2O <=> Tetrahydrofolate + L-Serine (R00945, EC 2.1.2.1). Catalysed by glycine hydroxymethyltransferase: glyA (GGS_0880).
2-Phospho-D-glycerate <=> Phosphoenolpyruvate. 2-Phospho-D-glycerate <=> Phosphoenolpyruvate + H2O (R00658, EC 4.2.1.11). Catalysed by enolase 1/2/3: eno (GGS_0678).
3-Oxoadipyl-CoA <=> Succinyl-CoA. Succinyl-CoA + Acetyl-CoA <=> CoA + 3-Oxoadipyl-CoA (R00829, EC 2.3.1.16). Catalysed by acetyl-CoA acyltransferase: GGS_1464.
Formate + Tetrahydrofolate <=> 10-Formyltetrahydrofolate. Tetrahydrofolate + Formate + ATP <=> ADP + Orthophosphate + 10-Formyltetrahydrofolate (R00943, EC 6.3.4.3). Catalysed by formate--tetrahydrofolate ligase: fhs1 (GGS_0992), fhs2 (GGS_1891).
10-Formyltetrahydrofolate <=> 5,10-Methenyltetrahydrofolate. 5,10-Methenyltetrahydrofolate + H2O <=> 10-Formyltetrahydrofolate + H+ (R01655, EC 3.5.4.9). Catalysed by methylenetetrahydrofolate dehydrogenase (NADP+) / methenyltetrahydrofolate cyclohydrolase: folD (GGS_1357).
5,10-Methenyltetrahydrofolate <=> 5,10-Methylenetetrahydrofolate. 5,10-Methylenetetrahydrofolate + NADP+ <=> 5,10-Methenyltetrahydrofolate + NADPH (R01220, EC 1.5.1.5). Catalysed by methylenetetrahydrofolate dehydrogenase (NADP+) / methenyltetrahydrofolate cyclohydrolase: folD.
L-Aspartate <=> 4-Phospho-L-aspartate. ATP + L-Aspartate <=> ADP + 4-Phospho-L-aspartate (R00480, EC 2.7.2.4). Catalysed by aspartate kinase: GGS_0307.
4-Phospho-L-aspartate <=> L-Aspartate 4-semialdehyde. L-Aspartate 4-semialdehyde + Orthophosphate + NADP+ <=> 4-Phospho-L-aspartate + NADPH + H+ (R02291, EC 1.2.1.11). Catalysed by aspartate-semialdehyde dehydrogenase: asd (GGS_0985).
D-Galacturonate <=> D-Tagaturonate (R01983, EC 5.3.1.12). Catalysed by glucuronate isomerase: GGS_1276.
Pyruvate <=> Phosphoenolpyruvate. ATP + Pyruvate <=> ADP + Phosphoenolpyruvate (R00200, EC 2.7.1.40). Catalysed by pyruvate kinase: pyk (GGS_1048).
Pyruvate <=> Acetyl-CoA. Pyruvate + CoA + NAD+ <=> Acetyl-CoA + CO2 + NADH + H+ (R00209, EC 1.2.1.104). Catalysed by pyruvate dehydrogenase E1 component subunit alpha: acoA (GGS_1133); pyruvate dehydrogenase E1 component subunit beta: acoB (GGS_1132); dihydrolipoyl dehydrogenase: acoL (GGS_1130); pyruvate dehydrogenase E2 component (dihydrolipoyllysine-residue acetyltransferase): acoC (GGS_1131).
Pyruvate <=> Acetyl-CoA. Acetyl-CoA + Formate <=> CoA + Pyruvate (R00212, EC 2.3.1.54). Catalysed by formate C-acetyltransferase: pfl (GGS_1714).
Succinate semialdehyde <=> Succinate. Succinate semialdehyde + NAD+ + H2O <=> Succinate + NADH + H+ (R00713, EC 1.2.1.16). Catalysed by succinate-semialdehyde dehydrogenase / glutarate-semialdehyde dehydrogenase: gabD.
Succinate semialdehyde <=> Succinate. Succinate semialdehyde + NADP+ + H2O <=> Succinate + NADPH + H+ (R00714, EC 1.2.1.16, 1.2.1.79). Catalysed by succinate-semialdehyde dehydrogenase / glutarate-semialdehyde dehydrogenase: gabD.
2-Oxoglutarate <=> Succinyl-CoA. 2-Oxoglutarate + CoA + NAD+ <=> Succinyl-CoA + CO2 + NADH + H+ (R08549, EC 1.2.1.105). Catalysed by dihydrolipoyl dehydrogenase: acoL.
D-Glyceraldehyde 3-phosphate <=> 3-Phospho-D-glycerate. D-Glyceraldehyde 3-phosphate + NADP+ + H2O <=> 3-Phospho-D-glycerate + NADPH + H+ (R01058, EC 1.2.1.9). Catalysed by glyceraldehyde-3-phosphate dehydrogenase (NADP+): gapN (GGS_1293).
D-Ribose 5-phosphate <=> 5-Phospho-alpha-D-ribose 1-diphosphate. ATP + D-Ribose 5-phosphate <=> AMP + 5-Phospho-alpha-D-ribose 1-diphosphate (R01049, EC 2.7.6.1). Catalysed by ribose-phosphate pyrophosphokinase: prs1 (GGS_0036), prs (GGS_0861).
L-Serine <=> O-Acetyl-L-serine. L-Serine + Acetyl-CoA <=> O-Acetyl-L-serine + CoA (R00586, EC 2.3.1.30). Catalysed by serine O-acetyltransferase: cysE (GGS_0242).
Hydrogen sulfide + O-Acetyl-L-serine <=> Acetate + L-Cysteine. O-Acetyl-L-serine + Hydrogen sulfide <=> L-Cysteine + Acetate (R00897, EC 2.5.1.47). Catalysed by cysteine synthase: cysM (GGS_1518).
L-Serine <=> 5,10-Methylenetetrahydromethanopterin. L-Serine + 5,6,7,8-Tetrahydromethanopterin <=> 5,10-Methylenetetrahydromethanopterin + Glycine + H2O (R09099, EC 2.1.2.1). Catalysed by glycine hydroxymethyltransferase: glyA.
2-Phospho-D-glycerate <=> 3-Phospho-D-glycerate (R01518, EC 5.4.2.11). Catalysed by 2,3-bisphosphoglycerate-dependent phosphoglycerate mutase: GGS_0196, gpmA (GGS_1340).
alpha-D-Glucose 6-phosphate <=> beta-D-Fructose 6-phosphate (R02740, EC 5.3.1.9). Catalysed by glucose-6-phosphate isomerase: pgi.
2,3-Dihydroxytoluene <=> 2-Hydroxy-6-keto-2,4-heptadienoate. 2,3-Dihydroxytoluene + Oxygen <=> 2-Hydroxy-6-keto-2,4-heptadienoate (R04089, EC 1.13.11.2). Catalysed by catechol 2,3-dioxygenase: GGS_1904.
3-Hydroxypimeloyl-CoA <=> 3-Oxopimeloyl-CoA. 3-Hydroxypimeloyl-CoA + NAD+ <=> 3-Oxopimeloyl-CoA + NADH + H+ (R05305, EC 1.1.1.35). Catalysed by 3-hydroxyacyl-CoA dehydrogenase: GGS_1465.
3-Oxopimeloyl-CoA <=> Glutaryl-CoA. 3-Oxopimeloyl-CoA + CoA <=> Glutaryl-CoA + Acetyl-CoA (R05586, EC 2.3.1.16). Catalysed by acetyl-CoA acyltransferase: GGS_1464.
Ammonia <=> L-Glutamine. ATP + L-Glutamate + Ammonia <=> ADP + Orthophosphate + L-Glutamine (R00253, EC 6.3.1.2). Catalysed by glutamine synthetase: glnA (GGS_1756).
Acrylic acid <=> Acrylamide. Acrylic acid + Ammonia <=> Acrylamide + H2O (R05551, EC 3.5.1.4). Catalysed by amidase: amiC (GGS_1074).
3'-Phosphoadenylyl sulfate <=> Adenylyl sulfate. 3'-Phosphoadenylyl sulfate + H2O <=> Adenylyl sulfate + Orthophosphate (R00508, EC 3.1.3.7). Catalysed by bifunctional oligoribonuclease and PAP phosphatase NrnA: GGS_0663.
Carbamoyl phosphate <=> Ammonia + CO2. ATP + Ammonia + HCO3- <=> ADP + Carbamoyl phosphate + H2O (R00150, EC 2.7.2.2). Catalysed by carbamate kinase: arcC (GGS_1403).
D-Glucose 1-phosphate <=> UDP-glucose. UTP + D-Glucose 1-phosphate <=> Diphosphate + UDP-glucose (R00289, EC 2.7.7.9). Catalysed by UTP--glucose-1-phosphate uridylyltransferase: hasC (GGS_1804).
O-Phospho-L-serine <=> L-Serine. O-Phospho-L-serine + H2O <=> L-Serine + Orthophosphate (R00582, EC 3.1.3.3). Catalysed by phosphoserine phosphatase: serB (GGS_0676).
(R)-Lactate <=> Pyruvate. (R)-Lactate + NAD+ <=> Pyruvate + NADH + H+ (R00704, EC 1.1.1.28). Catalysed by D-lactate dehydrogenase: ddh (GGS_0966).
Ethanol <=> Acetaldehyde. Ethanol + NAD+ <=> Acetaldehyde + NADH + H+ (R00754, EC 1.1.1.1). Catalysed by acetaldehyde dehydrogenase / alcohol dehydrogenase: adh2; alcohol dehydrogenase, propanol-preferring: adhA (GGS_0060).
D-Fructose 1-phosphate <=> Glycerone phosphate. D-Fructose 1-phosphate <=> Glycerone phosphate + D-Glyceraldehyde (R02568, EC 4.1.2.13). Catalysed by fructose-bisphosphate aldolase, class II: GGS_0295, GGS_0324.
beta-D-Glucose <=> beta-D-Glucose 6-phosphate. ATP + beta-D-Glucose <=> ADP + beta-D-Glucose 6-phosphate (R01600, EC 2.7.1.2). Catalysed by glucokinase: glcK (GGS_1382).
alpha-D-Glucose <=> alpha-D-Glucose 6-phosphate. ATP + alpha-D-Glucose <=> ADP + alpha-D-Glucose 6-phosphate (R01786, EC 2.7.1.2). Catalysed by glucokinase: glcK.
D-Glucose 1-phosphate <=> alpha-D-Glucose 6-phosphate (R00959, EC 5.4.2.2). Catalysed by phosphoglucomutase: pgmA (GGS_1002), GGS_1358.
Butanal <=> Butanoyl-CoA. Butanal + CoA + NAD+ <=> Butanoyl-CoA + NADH + H+ (R01172, EC 1.2.1.10). Catalysed by acetaldehyde dehydrogenase (acetylating): adh2; acetaldehyde dehydrogenase / alcohol dehydrogenase: adh2.
Benzoyl phosphate <=> Benzoate. Benzoyl phosphate + H2O <=> Benzoate + Orthophosphate (R01421, EC 3.6.1.7). Catalysed by acylphosphatase: GGS_0398.
D-Glucuronate <=> D-Fructuronate (R01482, EC 5.3.1.12). Catalysed by glucuronate isomerase: GGS_1276.
L-Homoserine <=> O-Phospho-L-homoserine. ATP + L-Homoserine <=> ADP + O-Phospho-L-homoserine (R01771, EC 2.7.1.39). Catalysed by homoserine kinase: thrB (GGS_0837).
O-Phospho-L-homoserine <=> L-Threonine. O-Phospho-L-homoserine + H2O <=> L-Threonine + Orthophosphate (R01466, EC 4.2.3.1). Catalysed by threonine synthase: thnsl (GGS_0061).
L-Homoserine <=> L-Aspartate 4-semialdehyde. L-Homoserine + NAD+ <=> L-Aspartate 4-semialdehyde + NADH + H+ (R01773, EC 1.1.1.3). Catalysed by homoserine dehydrogenase: hom (GGS_0836).
L-Homoserine <=> L-Aspartate 4-semialdehyde. L-Homoserine + NADP+ <=> L-Aspartate 4-semialdehyde + NADPH + H+ (R01775, EC 1.1.1.3). Catalysed by homoserine dehydrogenase: hom.
(S)-Lactate <=> Pyruvate. (S)-Lactate + NAD+ <=> Pyruvate + NADH + H+ (R00703, EC 1.1.1.27). Catalysed by L-lactate dehydrogenase: ldh (GGS_0887).
N-Succinyl-LL-2,6-diaminoheptanedioate <=> LL-2,6-Diaminoheptanedioate. N-Succinyl-LL-2,6-diaminoheptanedioate + H2O <=> Succinate + LL-2,6-Diaminoheptanedioate (R02734, EC 3.5.1.18). Catalysed by succinyl-diaminopimelate desuccinylase: dapE (GGS_0373).
D-Fructose <=> D-Fructose 1-phosphate. Protein N(pi)-phospho-L-histidine + D-Fructose <=> Protein histidine + D-Fructose 1-phosphate (R03232, EC 2.7.1.202). Catalysed by fructose PTS system EIIBC or EIIC component: fruA (GGS_0785).
7-Methyl-3-oxo-6-octenoyl-CoA <=> 5-Methylhex-4-enoyl-CoA + Acetyl-CoA. 7-Methyl-3-oxo-6-octenoyl-CoA + CoA <=> 5-Methylhex-4-enoyl-CoA + Acetyl-CoA (R08091, EC 2.3.1.16). Catalysed by acetyl-CoA acyltransferase: GGS_1464.
5-Methyl-3-oxo-4-hexenoyl-CoA <=> 3-Methylcrotonyl-CoA. 5-Methyl-3-oxo-4-hexenoyl-CoA + CoA <=> 3-Methylcrotonyl-CoA + Acetyl-CoA (R08095, EC 2.3.1.16). Catalysed by acetyl-CoA acyltransferase: GGS_1464.
O-Phospho-L-serine <=> 3-Phosphonooxypyruvate. O-Phospho-L-serine + 2-Oxoglutarate <=> 3-Phosphonooxypyruvate + L-Glutamate (R04173, EC 2.6.1.52). Catalysed by phosphoserine aminotransferase: GGS_0444.
3-Sulfocatechol <=> 2-Hydroxymuconate. 3-Sulfocatechol + Oxygen + H2O <=> 2-Hydroxymuconate + Sulfite (R07795, EC 1.13.11.2). Catalysed by catechol 2,3-dioxygenase: GGS_1904.
trans-3-Chloro-2-propene-1-ol <=> trans-3-Chloroallyl aldehyde. trans-3-Chloro-2-propene-1-ol + NAD+ <=> trans-3-Chloroallyl aldehyde + NADH + H+ (R05233, EC 1.1.1.1). Catalysed by acetaldehyde dehydrogenase / alcohol dehydrogenase: adh2; alcohol dehydrogenase, propanol-preferring: adhA.
cis-3-Chloro-2-propene-1-ol <=> cis-3-Chloroallyl aldehyde. cis-3-Chloro-2-propene-1-ol + NAD+ <=> cis-3-Chloroallyl aldehyde + NADH + H+ (R05234, EC 1.1.1.1). Catalysed by acetaldehyde dehydrogenase / alcohol dehydrogenase: adh2; alcohol dehydrogenase, propanol-preferring: adhA.
3-Vinylcatechol <=> 2-Hydroxy-6-oxoocta-2,4,7-trienoate. 3-Vinylcatechol + Oxygen <=> 2-Hydroxy-6-oxoocta-2,4,7-trienoate (R05404, EC 1.13.11.2). Catalysed by catechol 2,3-dioxygenase: GGS_1904.
Benzoylacetyl-CoA <=> Benzoyl-CoA. Benzoylacetyl-CoA + CoA <=> Benzoyl-CoA + Acetyl-CoA (R05506, EC 2.3.1.16). Catalysed by acetyl-CoA acyltransferase: GGS_1464.
4-Chlorocatechol <=> 5-Chloro-2-hydroxymuconic semialdehyde. 4-Chlorocatechol + Oxygen <=> 5-Chloro-2-hydroxymuconic semialdehyde (R05406, EC 1.13.11.2). Catalysed by catechol 2,3-dioxygenase: GGS_1904.
D-Mannonate <=> 2-Dehydro-3-deoxy-D-gluconate. D-Mannonate <=> 2-Dehydro-3-deoxy-D-gluconate + H2O (R05606, EC 4.2.1.8). Catalysed by mannonate dehydratase: GGS_1275.
1-Hydroxymethylnaphthalene <=> 1-Naphthaldehyde. 1-Hydroxymethylnaphthalene + NAD+ <=> 1-Naphthaldehyde + NADH + H+ (R06917, EC 1.1.1.1). Catalysed by acetaldehyde dehydrogenase / alcohol dehydrogenase: adh2; alcohol dehydrogenase, propanol-preferring: adhA.
(2-Naphthyl)methanol <=> 2-Naphthaldehyde. (2-Naphthyl)methanol + NAD+ <=> 2-Naphthaldehyde + NADH + H+ (R06927, EC 1.1.1.1). Catalysed by acetaldehyde dehydrogenase / alcohol dehydrogenase: adh2; alcohol dehydrogenase, propanol-preferring: adhA.
2-Phenylacetamide <=> Phenylacetic acid. 2-Phenylacetamide + H2O <=> Phenylacetic acid + Ammonia (R02540, EC 3.5.1.4). Catalysed by amidase: amiC.
3-Hydroxy-5-oxohexanoate <=> 3-Hydroxy-5-oxohexanoyl-CoA. 3-Hydroxy-5-oxohexanoate + Acetyl-CoA <=> 3-Hydroxy-5-oxohexanoyl-CoA + Acetate (R07832, EC 2.8.3.8). Catalysed by acetate CoA/acetoacetate CoA-transferase alpha subunit: atoD.1 (GGS_1534); acetate CoA/acetoacetate CoA-transferase beta subunit: atoA (GGS_1535).
Benzamide <=> Benzoate. Benzamide + H2O <=> Benzoate + Ammonia (R05590, EC 3.5.1.4). Catalysed by amidase: amiC.
scyllo-Inositol <=> 2,4,6/3,5-Pentahydroxycyclohexanone. scyllo-Inositol + NADP+ <=> 2,4,6/3,5-Pentahydroxycyclohexanone + NADPH + H+ (R09954, EC 1.1.1.-). Catalysed by scyllo-inositol 2-dehydrogenase (NADP+): GGS_0468.
3,24-Dioxocholest-4-en-26-oyl-CoA <=> 3-Oxochol-4-en-24-oyl-CoA. 3,24-Dioxocholest-4-en-26-oyl-CoA + CoA <=> 3-Oxochol-4-en-24-oyl-CoA + Propanoyl-CoA (R13467, EC 2.3.1.16). Catalysed by acetyl-CoA acyltransferase: GGS_1464.
3,22-Dioxochol-4-en-24-oyl-CoA <=> 3-Oxopregnene-20-carboxyl-CoA. 3,22-Dioxochol-4-en-24-oyl-CoA + CoA <=> 3-Oxopregnene-20-carboxyl-CoA + Acetyl-CoA (R13471, EC 2.3.1.16). Catalysed by acetyl-CoA acyltransferase: GGS_1464.
3-[(3aS,4S,5R,7aS)-5-Hydroxy-7a-methyl-1-oxooctahydro-1H-inden-4-yl]-3-oxopropanoyl-CoA <=> (3aS,4S,5R,7aS)-5-Hydroxy-7a-methyl-1-oxooctahydro-1H-indene-4-carboxyl-CoA + Acetyl-CoA. 3-[(3aS,4S,5R,7aS)-5-Hydroxy-7a-methyl-1-oxooctahydro-1H-inden-4-yl]-3-oxopropanoyl-CoA + CoA <=> (3aS,4S,5R,7aS)-5-Hydroxy-7a-methyl-1-oxooctahydro-1H-indene-4-carboxyl-CoA + Acetyl-CoA (R13479, EC 2.3.1.16). Catalysed by acetyl-CoA acyltransferase: GGS_1464.
9-Carboxy-6-methyl-3,7-dioxononanoyl-CoA <=> 7-Carboxy-4-methyl-5-oxoheptanoyl-CoA. 9-Carboxy-6-methyl-3,7-dioxononanoyl-CoA + CoA <=> 7-Carboxy-4-methyl-5-oxoheptanoyl-CoA + Acetyl-CoA (R13483, EC 2.3.1.16). Catalysed by acetyl-CoA acyltransferase: GGS_1464.

The pathway described above: Microbial metabolism in diverse environments - Streptococcus dysgalactiae subsp. equisimilis RE378
KEGG pathway sda01120
Class: Pathway map

Modules complete in this genome:
Pentose phosphate pathway, non-oxidative phase, fructose-6P => ribose-5P (M00007)
Ascorbate degradation, ascorbate => D-xylulose-5P (M00550)
Phosphate acetyltransferase-acetate kinase pathway, acetyl-CoA => acetate (M00579)
